No description (dengxiao01/model_contorl): Tyrosine, Tryptophan, and Phenylalanine Metabolism
Organism: Bacillus anthracis
5 reactions and 6 genes.
The model file names no subsystems; reactions are grouped by the subsystem or pathway that their identifiers have in BiGG, VMH, KEGG or MetaCyc, so a group may be only a fragment of its pathway.

reaction | equation | compartment | EC | gene rule | PMID
mnxr145290 | CO2 + (1S,2R)-1-C-(indol-3-yl)glycerol 3-phosphate + H2O ⇌ 1-(2-carboxyphenylamino)-1-deoxy-D-ribulose 5-phosphate + H(+) | generic compartment 1 | 4.1.1.48 | trpC;BA_1251;GBAA_1251;BAS1159 | -
mnxr153354 | 7-phospho-2-dehydro-3-deoxy-D-arabino-heptonate ⇌ 3-dehydroquinate + phosphate | generic compartment 1 | 4.2.3.4 | aroB;BA_1538;GBAA_1538;BAS1427 | -
mnxr153359 | 3-dehydroshikimate + H2O ⇌ 3-dehydroquinate | generic compartment 1 | 4.2.1.10 | aroQ;BA_4423;GBAA_4423;BAS4103 | -
mnxr190678 | 5-phospho-alpha-D-ribose 1-diphosphate + anthranilate ⇌ diphosphate + N-(5-phospho-beta-D-ribosyl)anthranilate | generic compartment 1 | 2.4.2.18 | trpD;BA_1250;GBAA_1250;BAS1158 | -
mnxr96709 | 5-O-(1-carboxyvinyl)-3-phosphoshikimate ⇌ chorismate + phosphate | generic compartment 1 | 4.2.3.5 | aroC1;aroC2;BA_2956;GBAA_2956;BAS2747 or aroC2;aroC1;BA_1537;GBAA_1537;BAS1426 | -

Genes: trpC;BA_1251;GBAA_1251;BAS1159, aroB;BA_1538;GBAA_1538;BAS1427, aroQ;BA_4423;GBAA_4423;BAS4103, trpD;BA_1250;GBAA_1250;BAS1158, aroC1;aroC2;BA_2956;GBAA_2956;BAS2747, aroC2;aroC1;BA_1537;GBAA_1537;BAS1426